oleate beta-oxidation in an organism or community that the file does not name
Subsystem of Oscillatoria-nigro-viridis (paromita98/RECONSTRUCTION-OF-GENOME-SCALE-METABOLIC-MODEL), a genome-scale metabolic model of an organism or community that the file does not name. It holds 38 reactions.

1. Butanoyl-CoA:oxygen 2-oxidoreductase, EC 1.3.8.1
   Crotonyl-CoA + FADH2 → H+ + FAD + Butyryl-CoA  (cytosol)
   KEGG R01175; MetaNetX MNXR95302

2. Butanoate:CoA ligase (AMP-forming), EC 6.2.1.3
   ATP + CoA + Butyrate → PPi + H+ + AMP + Butyryl-CoA  (cytosol)
   KEGG R01176; MetaNetX MNXR106852

3. Palmitate:CoA ligase (AMP-forming), EC 6.2.1.3
   ATP + CoA + Palmitate → PPi + H+ + AMP + Palmitoyl-CoA  (cytosol)
   KEGG R01280; MetaNetX MNXR99153

4. 2-Methylpropanoyl-CoA:oxygen 2,3-oxidoreductase, EC 1.3.8.1
   O2 + 2 Isobutyryl-CoA → 2 H2O + 2 Methacrylyl-CoA  (cytosol)

5. 3-Hydroxypropionyl-CoA hydro-lyase, EC 4.2.1.116
   3-Hydroxypropanoyl-CoA ⇌ H2O + Acrylyl-CoA  (cytosol)
   KEGG R03045; MetaNetX MNXR100691

6. (S)-2-methylbutanoyl-CoA:oxygen 2,3-oxidoreductase, EC 1.3.8.1
   O2 + 2 2-Methylbutyryl-CoA → 2 H2O + 2 Tiglyl-CoA  (cytosol)

7. FACOAL140(ISO), EC 6.2.1.3
   ATP + CoA + fa1 → PPi + AMP + fa1coa  (cytosol)

8. FACOAL150(anteiso), EC 6.2.1.3
   ATP + CoA + fa4 → PPi + AMP + fa4coa  (cytosol)

9. FACOAL150(ISO), EC 6.2.1.3
   ATP + CoA + fa3 → PPi + AMP + fa3coa  (cytosol)

10. FACOAL160(ISO), EC 6.2.1.3
   ATP + CoA + fa6 → PPi + AMP + fa6coa  (cytosol)

11. FACOAL170(anteiso), EC 6.2.1.3
   ATP + CoA + fa12 → PPi + AMP + fa12coa  (cytosol)

12. FACOAL170(ISO), EC 6.2.1.3
   ATP + CoA + fa11 → PPi + AMP + fa11coa  (cytosol)

13. acyl-coenzyme A ligase, EC 6.2.1.3
   ATP + CoA + Myristic acid → PPi + H+ + AMP + Myristoyl-CoA  (cytosol)

14. fatty-acid-CoA ligase (decanoate transport via vectoral Co-A coupling), EC 6.2.1.3
   ATP [cytosol] + CoA [cytosol] + H+ [extracellular space] + Decanoate [extracellular space] → PPi [cytosol] + 2 H+ [cytosol] + AMP [cytosol] + Decanoyl-CoA [cytosol]

15. fatty-acid-CoA ligase (dodecanoate transport via vectoral Co-A coupling), EC 6.2.1.3
   ATP [cytosol] + CoA [cytosol] + H+ [extracellular space] + ddca [extracellular space] → PPi [cytosol] + 2 H+ [cytosol] + AMP [cytosol] + Lauroyl-CoA [cytosol]

16. fatty-acid-CoA ligase (tetradecanoate transport via vectoral Co-A coupling), EC 6.2.1.3
   ATP [cytosol] + CoA [cytosol] + H+ [extracellular space] + Myristic acid [extracellular space] → PPi [cytosol] + 2 H+ [cytosol] + AMP [cytosol] + Myristoyl-CoA [cytosol]

17. fatty-acid-CoA ligase (tetradecenoate transport via vectoral Co-A coupling), EC 6.2.1.3
   ATP [cytosol] + CoA [cytosol] + H+ [extracellular space] + tetradecenoate [extracellular space] → PPi [cytosol] + H+ [cytosol] + AMP [cytosol] + Tetradecenoyl-CoA [cytosol]

18. fatty-acid-CoA ligase (hexadecanoate transport via vectoral Co-A coupling), EC 6.2.1.3
   ATP [cytosol] + CoA [cytosol] + H+ [extracellular space] + Palmitate [extracellular space] → PPi [cytosol] + 2 H+ [cytosol] + AMP [cytosol] + Palmitoyl-CoA [cytosol]

19. fatty-acid-CoA ligase (hexadecenoate transport via vectoral Co-A coupling), EC 6.2.1.3
   ATP [cytosol] + CoA [cytosol] + H+ [extracellular space] + hexadecenoate [extracellular space] → PPi [cytosol] + H+ [cytosol] + AMP [cytosol] + Hexadecenoyl-CoA [cytosol]

20. fatty-acid-CoA ligase (octadecanoate transport via vectoral Co-A coupling), EC 6.2.1.3
   ATP [cytosol] + CoA [cytosol] + H+ [extracellular space] + ocdca [extracellular space] → PPi [cytosol] + 2 H+ [cytosol] + AMP [cytosol] + strcoa [cytosol]

21. fatty-acid-CoA ligase (octadecenoate transport via vectoral Co-A coupling), EC 6.2.1.3
   ATP [cytosol] + CoA [cytosol] + H+ [extracellular space] + octadecenoate [extracellular space] → PPi [cytosol] + H+ [cytosol] + AMP [cytosol] + Octadecenoyl-CoA [cytosol]

22. fatty-acid-CoA ligase (hexanoate transport via vectoral Co-A coupling), EC 6.2.1.3
   ATP [cytosol] + CoA [cytosol] + H+ [extracellular space] + Hexanoate [extracellular space] → PPi [cytosol] + 2 H+ [cytosol] + AMP [cytosol] + Hexanoyl-CoA [cytosol]

23. Hexanoyl-CoA:(acceptor) 2,3-oxidoreductase, EC 1.3.8.1
   H+ + FAD + Hexanoyl-CoA ⇌ FADH2 + (2E)-Hexenoyl-CoA  (cytosol)
   KEGG R04751; MetaNetX MNXR109093

24. fatty-acid-CoA ligase (octanoate transport via vectoral Co-A coupling), EC 6.2.1.3
   ATP [cytosol] + CoA [cytosol] + H+ [extracellular space] + octanoate [extracellular space] → PPi [cytosol] + 2 H+ [cytosol] + AMP [cytosol] + Octanoyl-CoA [cytosol]

25. octanoyl-CoA ligase, EC 6.2.1.3
   ATP + CoA + octanoate → PPi + H+ + AMP + Octanoyl-CoA  (cytosol)
   MetaNetX MNXR99205

26. fatty-acid--CoA ligase (octadecynoate), EC 6.2.1.3
   ATP + CoA + octadecynoate → PPi + AMP + Octadecynoyl-CoA  (cytosol)

27. acyl-coenzyme A ligase, EC 6.2.1.3
   ATP + CoA + ocdca → PPi + H+ + AMP + strcoa  (cytosol)
   MetaNetX MNXR99164

28. acyl-coenzyme A ligase, EC 6.2.1.3
   ATP + CoA + ddca → PPi + H+ + AMP + Lauroyl-CoA  (cytosol)
   MetaNetX MNXR120051

29. fatty-acid--CoA ligase (decanoate), peroxisomal, EC 6.2.1.3
   ATP + CoA + Decanoate → PPi + H+ + AMP + Decanoyl-CoA  (cytosol)
   MetaNetX MNXR118203

30. fatty-acid--CoA ligase (Iso-C16:1), EC 6.2.1.3
   ATP + CoA + Fatty acid (Iso-C16:1) ⇌ PPi + H+ + AMP + Iso-C16:1 CoA  (cytosol)

31. fatty-acid--CoA ligase (anteiso-C17:1), EC 6.2.1.3
   ATP + CoA + Fatty acid (Anteiso-C17:1) ⇌ PPi + H+ + AMP + Anteiso-C17:1 CoA  (cytosol)

32. fatty-acid--CoA ligase (Iso-C17:1), EC 6.2.1.3
   ATP + CoA + Fatty acid (Iso-C17:1) ⇌ PPi + H+ + AMP + Iso-C17:1 CoA  (cytosol)

33. fatty-acid--CoA ligase (Iso-C14:0), EC 6.2.1.3
   ATP + CoA + fa1 → PPi + AMP + Iso-C14:0 CoA  (cytosol)

34. fatty-acid--CoA ligase (anteiso-C15:0), EC 6.2.1.3
   ATP + CoA + fa4 → PPi + AMP + Anteiso-C15:0 CoA  (cytosol)

35. fatty-acid--CoA ligase (Iso-C15:0), EC 6.2.1.3
   ATP + CoA + fa3 → PPi + AMP + Iso-C15:0 CoA  (cytosol)

36. fatty-acid--CoA ligase (Iso-C16:0), EC 6.2.1.3
   ATP + CoA + fa6 → PPi + AMP + Iso-C16:0 CoA  (cytosol)

37. fatty-acid--CoA ligase (Iso-C17:0), EC 6.2.1.3
   ATP + CoA + fa11 → PPi + AMP + Iso-C17:0 CoA  (cytosol)

38. acyl coa transferase (c18:1(c9)), EC 6.2.1.3
   ATP + CoA + Oleate → PPi + H+ + AMP + cis-octadec-9-enoyl-coa  (cytosol)
   MetaNetX MNXR122919